699036.5.PATRIC.KEGGprot.bhi (csbl/cdifficile_diet_interactions): Benzoate degradation
Organism: an organism or community that the file does not name
4 reactions and 9 genes.
The model file names no subsystems; reactions are grouped by the subsystem or pathway that their identifiers have in BiGG, VMH, KEGG or MetaCyc, so a group may be only a fragment of its pathway.
Gene identifiers with a prefix, such as rsc:RCFBP_11121, appear to be sequence matches in KEGG and can belong to other species.

reaction | equation | compartment | EC | gene rule | PMID
rxn02483_c: 4-Carboxymuconolactone carboxy-lyase | 4-Carboxymuconolactone + H+ -> 3-oxoadipate-enol-lactone + CO2 | cytosol | 4.1.1.44 | rsc:RCFBP_11121 | -
rxn02144_c: 4-Carboxymethylbut-3-en-4-olide enol-lactonohydrolase | 3-oxoadipate-enol-lactone + H2O <-> 3-Oxoadipate + H+ | cytosol | 3.1.1.24 | play:DNR44_016215 or fsu:Fisuc_1824 or bcl:ABC1120 or plx:CW734_05815 or pre:PCA10_17250 or hru:Halru_2066 | -
rxn01896_c: 2-Hydroxymuconate-Semialdehyde Formylhydrolase | 2-Hydroxymuconic semialdehyde + H2O -> Formate + H+ + Oxopent-4-enoate | cytosol | 3.7.1.9 | pnp:IJ22_48610 | -
rxn15641_c: 2,5-Dihydro-5-oxofuran-2-acetate lyase (decyclizing) | cis,cis-Muconate + H+ <-> (+)-Muconolactone | cytosol | 5.5.1.1 | pdx:Psed_0821 | -